Cardiolipin Biosynthesis CL(i-15:0/i-15:0/i-17:0/a-21:0) (PW451902)

Organism: Homo sapiens
Category: Metabolic

Description
Cardiolipin (CL) is an important component of the inner mitochondrial membrane where it constitutes about 20% of the total lipid composition. It is essential for the optimal function of numerous enzymes that are involved in mitochondrial energy metabolism (Wikipedia). Cardiolipin biosynthesis occurs mainly in the mitochondria, but there also exists an alternative synthesis route for CDP-diacylglycerol that takes place in the endoplasmic reticulum. This second route may supplement this pathway. All membrane-localized enzymes are coloured dark green in the image. First, dihydroxyacetone phosphate (or glycerone phosphate) from glycolysis is used by the cytosolic enzyme glycerol-3-phosphate dehydrogenase [NAD(+)] to synthesize sn-glycerol 3-phosphate. Second, the mitochondrial outer membrane enzyme glycerol-3-phosphate acyltransferase esterifies an acyl-group to the sn-1 position of sn-glycerol 3-phosphate to form 1-acyl-sn-glycerol 3-phosphate (lysophosphatidic acid or LPA). Third, the enzyme 1-acyl-sn-glycerol-3-phosphate acyltransferase converts LPA into phosphatidic acid (PA or 1,2-diacyl-sn-glycerol 3-phosphate) by esterifying an acyl-group to the sn-2 position of the glycerol backbone. PA is then transferred to the inner mitochondrial membrane to continue cardiolipin synthesis. Fourth, magnesium-dependent phosphatidate cytidylyltransferase catalyzes the conversion of PA into CDP-diacylglycerol. Fifth, CDP-diacylglycerol--glycerol-3-phosphate 3-phosphatidyltransferase synthesizes phosphatidylglycerophosphate (PGP). Sixth, phosphatidylglycerophosphatase and protein-tyrosine phosphatase dephosphorylates PGP to form phosphatidylglycerol (PG). Last, cardiolipin synthase catalyzes the synthesis of cardiolipin by transferring a phosphatidyl group from a second CDP-diacylglycerol to PG. It requires a divalent metal cation cofactor.

Reactions among these elements
1. Dihydroxyacetone phosphate + NADH => Glycerol 3-phosphate + NAD; catalyst: Glycerol-3-phosphate dehydrogenase [NAD(+)], cytoplasmic (GPD1)
2. Isopentadecanoyl-CoA + Glycerol 3-phosphate => Coenzyme A + LysoPA(i-15:0/0:0); catalyst: Glycerol-3-phosphate acyltransferase

Proteins
Glycerol-3-phosphate dehydrogenase [NAD(+)], cytoplasmic (GPD1, P21695); 1-Acyl-sn-glycerol-3-phosphate acyltransferase epsilon (AGPAT5, Q9NUQ2); Phosphatidate cytidylyltransferase 2 (CDS2, O95674); CDP-diacylglycerol--glycerol-3-phosphate 3-phosphatidyltransferase, mitochondrial (PGS1, Q32NB8); Phosphatidylglycerophosphatase and protein-tyrosine phosphatase 1 (PTPMT1, Q8WUK0); Cardiolipin synthase (CRLS1, Q9UJA2); Glycerol-3-phosphate acyltransferase

Genes in the diagram
GPAM

Metabolites
CDP-DG(i-15:0/i-15:0); CDP-DG(i-17:0/a-21:0); Coenzyme A; Cytidine monophosphate; Cytidine triphosphate; Dihydroxyacetone phosphate; Glycerol 3-phosphate; Hydrogen Ion; Isopentadecanoyl-CoA; LysoPA(i-15:0/0:0); NAD; NADH; PA(i-15:0/i-15:0); PG(16:0/16:0); Phosphate; Pyrophosphate; Water

References
PMID 16678169, PMID 21173190, PMID 22409430, PMID 18238778